One subsystem of 119602.564 (emmamglass/Bacterial_Pathogens_GENRE_Database), a genome-scale metabolic model of Streptococcus dysgalactiae subsp. equisimilis: 6 reactions and 4 genes.
The model file names no subsystems; reactions are grouped by the subsystem or pathway that their identifiers have in BiGG, VMH, KEGG or MetaCyc, so a group may be only a fragment of its pathway.
Identifiers like cbae:COR50_07885 are KEGG genes, often of other species, which seem to stand in for this genome's matching genes.

- scyllo-Inositol + NADP <-> 2-Inosose + NADPH + H+ in the cytosol. scyllo-inositol:NADP+ oxidoreductase (EC 1.1.1.-, 1.1.1.371), encoded by cbae:COR50_07885 or sds:SDEG_0482.
- (+)-chiro-inositol + NAD <-> (2R,3R,4S,5S,6R)-2,3,4,5,6-pentahydroxycyclohexanone + NADH + H+ in the cytosol. D-Chiro-Inositol:Nad+ Oxidoreductase (EC 1.1.1.18, 1.1.1.369), encoded by mauu:NCTC10437_03750.
- Inositol 4-phosphate + H2O -> Phosphate + L-Inositol in the cytosol. 1D-myo-Inositol 4-phosphate phosphohydrolase (EC 3.1.3.25), encoded by sda:GGS_1022.
- L-Inositol + CDP-diacylglycerol <-> 1-Phosphatidyl-myo-inositol + CMP + H+ in the cytosol. CDPdiacylglycerol:myo-inositol 3-phosphatidyltransferase (EC 2.7.8.11), no gene assigned.
- H2O + 1-Phosphatidyl-myo-inositol <-> H+ + Inositol 1-phosphate + 1,2-Diacyl-sn-glycerol in the cytosol. 1-Phosphatidyl-D-myo-inositol inositolphosphohydrolase (EC 3.1.4.3, 4.6.1.13), no gene assigned.
- Inositol 1-phosphate + H2O -> Phosphate + L-Inositol in the cytosol. 1D-myo-Inositol 1-phosphate phosphohydrolase (EC 3.1.3.25), encoded by sda:GGS_1022.

Subsystem: Inositol phosphate metabolism